Path2Models BMID000000141548: Nitrotoluene degradation
Organism: Mycobacterium smegmatis (strain ATCC 700084 / mc(2)155)
2 reactions and 7 genes.
The model assigns no subsystems; reactions are grouped by the KEGG pathway of their KEGG reaction, so a group may be only a fragment of its pathway. Arrows are two-way because the pipeline did not curate directions.

- acetyl-CoA(4-) + 2,4-Diamino-6-nitrotoluene <=> 4-Acetamido-2-amino-6-nitrotoluene + CoA in the intracellular. acetyl-CoA:2,4-diamino-6-nitrotoluene N-acetyltransferase (EC 2.3.1.5), encoded by MSMEG_0306. KEGG R08036.
- 2,4-Diamino-6-nitrotoluene <=> 2,4-Diamino-6-hydroxylaminotoluene in the intracellular. R08034 (EC 1.12.7.2, 1.12.99.6, 1.2.7.1, 1.2.7.4, 1.2.99.2, 2.1.1.245), encoded by MSMEG_0744 or MSMEG_0745 or MSMEG_0746 or MSMEG_5880 or MSMEG_5882 or MSMEG_2720. KEGG R08034.